One subsystem of iIT341 (areias03/tmCOM), a genome-scale metabolic model of Helicobacter pylori 26695: 5 reactions and 5 genes.

1. anthranilate synthase, EC 4.1.3.27
   chorismate + L-Glutamine => Anthranilate + H+ + Pyruvate + L-Glutamate  (cytosol)
   Genes: HP1281 and HP1282

2. anthranilate phosphoribosyltransferase, EC 2.4.2.18
   Anthranilate + 5-Phospho-alpha-D-ribose 1-diphosphate => Diphosphate + N-(5-Phospho-D-ribosyl)anthranilate  (cytosol)
   Genes: HP1280

3. tryptophan synthase (indoleglycerol phosphate), EC 4.2.1.20
   C'-(3-Indolyl)-glycerol 3-phosphate + L-Serine => Glyceraldehyde 3-phosphate + H2O + L-Tryptophan  (cytosol)
   Genes: HP1277 and HP1278

4. tryptophan synthase (indoleglycerol phosphate), EC 4.2.1.20
   C'-(3-Indolyl)-glycerol 3-phosphate => Glyceraldehyde 3-phosphate + Indole  (cytosol)
   Genes: HP1277 and HP1278

5. tryptophan synthase (indole), EC 4.2.1.20
   L-Serine + Indole => H2O + L-Tryptophan  (cytosol)
   Genes: HP1277 and HP1278

Subsystem: Tryptophan Biosynthesis